Glycolysis/gluconeogenesis in Escherichia sp TW09308
Subsystem of AGORA2 Escherichia sp TW09308, a genome-scale metabolic model of Escherichia sp TW09308, version 2.01. It holds 32 reactions and 39 genes.

1. 6-phospho-beta-glucosidase, EC 3.2.1.86
   H2O + Salicin 6-phosphate → 2-(Hydroxymethyl)phenol + D-Glucose 6-phosphate  (cytosol)
   Genes: ESM_RS0118230 or ESM_RS0113065

2. alpha-D-Glucose 6-phosphate ketol-isomerase, EC 5.3.1.9
   D-Glucose 6-phosphate ⇌ beta-D-glucose 6-phosphate  (cytosol)
   Genes: ESM_RS0112100

3. beta-D-Glucose 6-phosphate ketol-isomerase, EC 5.3.1.9
   beta-D-glucose 6-phosphate ⇌ D-Fructose 6-phosphate  (cytosol)
   Genes: ESM_RS0112100

4. Phosphofructokinase, EC 2.7.1.11
   ATP + D-Fructose 6-phosphate → ADP + D-Fructose 1,6-bisphosphate + H+  (cytosol)
   Genes: ESM_RS0102280 or ESM_RS0104320

5. Fructose-Bisphosphate Aldolase, EC 4.1.2.13
   D-Fructose 1,6-bisphosphate ⇌ Dihydroxyacetone phosphate + Glyceraldehyde 3-phosphate  (cytosol)
   Genes: ESM_RS0113215 or ESM_RS0119990

6. Triose-Phosphate Isomerase, EC 5.3.1.1
   Dihydroxyacetone phosphate ⇌ Glyceraldehyde 3-phosphate  (cytosol)
   Genes: ESM_RS0104335

7. Glyceraldehyde-3-Phosphate Dehydrogenase, EC 1.2.1.12, 1.2.1.59
   Glyceraldehyde 3-phosphate + NAD+ + phosphate ⇌ 3-Phospho-D-glyceroyl phosphate + H+ + NADH  (cytosol)
   Genes: ESM_RS0102515 or ESM_RS0103385

8. Acylphosphatase, EC 3.6.1.7
   3-Phospho-D-glyceroyl phosphate + H2O → 3-Phospho-D-glycerate + H+ + phosphate  (cytosol)
   Genes: ESM_RS0105970

9. Phosphoglycerate Kinase, EC 2.7.2.3
   3-Phospho-D-glycerate + ATP ⇌ 3-Phospho-D-glyceroyl phosphate + ADP  (cytosol)
   Genes: ESM_RS0113220

10. Phosphoglycerate Mutase, EC 5.4.2.1, 5.4.2.11, 5.4.2.12
   D-Glycerate 2-phosphate ⇌ 3-Phospho-D-glycerate  (cytosol)
   Genes: (ESM_RS0111435 or ESM_RS0107740) or ESM_RS0103875

11. Fructose-Bisphosphatase, EC 3.1.3.11
   D-Fructose 1,6-bisphosphate + H2O → D-Fructose 6-phosphate + phosphate  (cytosol)
   Genes: (ESM_RS0113265 or ESM_RS0104365) or ESM_RS0118270

12. Glucose-6-Phosphate Isomerase, EC 5.3.1.9
   D-Glucose 6-phosphate ⇌ D-Fructose 6-phosphate  (cytosol)
   Genes: ESM_RS0112100

13. phosphoglucomutase, EC 5.4.2.2
   beta D-Glucose 1-phosphate ⇌ beta-D-glucose 6-phosphate  (cytosol)
   Genes: ESM_RS0109680

14. Phosphoglucomutase, EC 5.4.2.2, 5.4.2.5, 5.4.2.8
   D-Glucose 1-phosphate ⇌ D-Glucose 6-phosphate  (cytosol)
   Genes: ESM_RS0121400

15. Salicin 6 phosphate glucohydrolase, EC 3.2.1.86
   H2O + Salicin 6-phosphate → 2-(Hydroxymethyl)phenol + beta-D-glucose 6-phosphate  (cytosol)
   Genes: ESM_RS0118230 or ESM_RS0113065

16. Arbutin 6-phosphate glucohydrolase, EC 3.2.1.86
   Arbutin 6-phosphate + H2O → D-Glucose 6-phosphate + Hydroquinone  (cytosol)
   Genes: ESM_RS0118230 or ESM_RS0113065

17. Arbutin 6-phosphate glucohydrolase, EC 3.2.1.86
   Arbutin 6-phosphate + H2O → beta-D-glucose 6-phosphate + Hydroquinone  (cytosol)
   Genes: ESM_RS0118230 or ESM_RS0113065

18. Acetyl Coenzyme A Synthetase, EC 6.2.1.1
   Acetate + ATP + CoA → Acetyl-CoA + AMP + Diphosphate  (cytosol)
   Genes: ESM_RS0108625

19. pyruvate dehydrogenase (dihydrolipoamide) reversible, EC 2.3.1.12
   S-Acetyldihydrolipoamide + CoA ⇌ Acetyl-CoA + dihydrolipoamide  (cytosol)
   Genes: ESM_RS0110850

20. alcohol dehydrogenase (ethanol), EC 1.1.1.1, 1.1.1.71
   Ethanol + NAD+ ⇌ Acetaldehyde + H+ + NADH  (cytosol)
   Genes: ESM_RS0103660 or ESM_RS0104025 or ESM_RS0105245 or ESM_RS0106960 or ESM_RS0109290 or ESM_RS0104860

21. 6-phospho-beta-glucosidase, EC 3.2.1.86
   6-Phospho-beta-D-glucosyl-(1,4)-D-glucose + H2O → D-Glucose 6-phosphate + D-glucose  (cytosol)
   Genes: ESM_RS0113065 or ESM_RS0118230

22. aldose 1-epimerase (glucose), reversible, EC 5.1.3.3
   beta D-glucose ⇌ D-glucose  (cytosol)
   Genes: ESM_RS0107745 or ESM_RS0105230

23. Hexokinase (D-Glucose:ATP), EC 2.7.1.1, 2.7.1.2
   ATP + D-glucose → ADP + D-Glucose 6-phosphate + H+  (cytosol)
   Genes: ESM_RS0114960

24. Enolase, EC 4.2.1.11
   D-Glycerate 2-phosphate ⇌ H2O + Phosphoenolpyruvate  (cytosol)
   Genes: ESM_RS0112525

25. Pyruvate Kinase, EC 2.7.1.40
   ADP + H+ + Phosphoenolpyruvate → ATP + Pyruvate  (cytosol)
   Genes: ESM_RS0102050 or ESM_RS0102870

26. L-Lactate Dehydrogenase, EC 1.1.1.27
   L-lactate + NAD+ ⇌ H+ + NADH + Pyruvate  (cytosol)
   Genes: ESM_RS0103910

27. phosphoenolpyruvate synthase, EC 2.7.9.2
   ATP + H2O + Pyruvate → AMP + 2 H+ + Phosphoenolpyruvate + phosphate  (cytosol)
   Genes: ESM_RS0102185

28. fructose-1-phosphate kinase, EC 2.7.1.56
   ATP + D-Fructose 1-phosphate → ADP + D-Fructose 1,6-bisphosphate + H+  (cytosol)
   Genes: ESM_RS0116875 and unknown gene

29. Glucose-1-phosphatase, irreversible
   D-Glucose 1-phosphate + H2O → D-glucose + phosphate  (cytosol)
   Genes: ESM_RS0107185

30. glucose-1-phosphate adenylyltransferase, EC 2.7.7.27
   ATP + D-Glucose 1-phosphate + H+ → ADP alpha-D-glucoside(2-) + Diphosphate  (cytosol)
   Genes: ESM_RS0122650 and unknown gene

31. ATPD-glucose 6-phosphotransferase, EC 2.7.1.1
   ATP + beta D-glucose → ADP + beta-D-glucose 6-phosphate + H+  (cytosol)
   Genes: ESM_RS0114960

32. Phosphofructokinase, EC 2.7.1.11
   ATP + D-Tagatose 6-phosphate → ADP + H+ + D-Tagatose 1,6-biphosphate  (cytosol)
   Genes: (unknown gene and ESM_RS0116875) or ESM_RS0104320

Genes: ESM_RS0118230, ESM_RS0113065, ESM_RS0108625, ESM_RS0105970, ESM_RS0103660, ESM_RS0104025, ESM_RS0105245, ESM_RS0106960, ESM_RS0109290, ESM_RS0104860, ESM_RS0112525, ESM_RS0113215, ESM_RS0119990, ESM_RS0113265, ESM_RS0104365, ESM_RS0118270, ESM_RS0116875, ESM_RS0107185, ESM_RS0112100, ESM_RS0107745, ESM_RS0105230, ESM_RS0102515, ESM_RS0103385, ESM_RS0122650, ESM_RS0114960, ESM_RS0103910, ESM_RS0110850, ESM_RS0102280, ESM_RS0104320, ESM_RS0113220, ESM_RS0111435, ESM_RS0107740, ESM_RS0103875, ESM_RS0121400, ESM_RS0109680, ESM_RS0102185, ESM_RS0102050, ESM_RS0102870, ESM_RS0104335